One subsystem of AGORA2 Klebsiella pneumoniae subsp pneumoniae KPNIH23, a genome-scale metabolic model of Klebsiella pneumoniae subsp pneumoniae KPNIH23, version 2.01: 15 reactions and 27 genes.
Reactions are grouped by the subsystem they have in other AGORA2 strains.

1. Acetyl-CoA:acetoacetyl-CoA transferase, reversible, EC 2.8.3.8
   Acetoacetyl-CoA + Acetate <=> Acetoacetate + Acetyl-CoA  (cytoplasm)
   Genes: KPNIH23_RS24300 and KPNIH23_RS24300
   MetaNetX MNXR340

2. (R)-3-Hydroxybutanoate:NAD+ oxidoreductase, EC 1.1.1.30
   (R)-3-hydroxybutyrate + NAD+ <=> Acetoacetate + H+ + NADH  (cytoplasm)
   Genes: KPNIH23_RS02900 or KPNIH23_RS07975 or WP_002908202.1
   MetaNetX MNXR943

3. acetoin dehydrogenase complex, EC 2.3.1.190
   (R)-Acetoin + CoA + NAD+ <=> Acetaldehyde + Acetyl-CoA + H+ + NADH  (cytoplasm)
   Genes: KPNIH23_RS18330 and KPNIH23_RS18340 and KPNIH23_RS18335 and unknown gene
   MetaNetX MNXR9077

4. Acetyl-CoA:butyrate-CoA transferase, reversible, EC 2.8.3.8
   Acetate + Butanoyl-CoA <=> Acetyl-CoA + Butyrate  (cytoplasm)
   Genes: KPNIH23_RS24300 and KPNIH23_RS24300
   MetaNetX MNXR980

5. acetolactate decarboxylase, EC 4.1.1.5
   (S)-2-Acetolactate + H+ => (R)-Acetoin + CO2  (cytoplasm)
   Genes: KPNIH23_RS07985 or WP_002908205.1
   MetaNetX MNXR79588

6. R R butanediol dehydrogenase, EC 1.1.1.4
   R R 2 3 Butanediol + NAD+ <=> (R)-Acetoin + H+ + NADH  (cytoplasm)
   Genes: KPNIH23_RS07995
   MetaNetX MNXR79587

7. Glutaconyl-1-CoA carboxy-lyase
   Glutaconoyl-CoA <=> crotonoyl-CoA(4-) + CO2  (cytoplasm)
   Genes: WP_004159719.1

8. acyl-CoA dehydrogenase (butanoyl-CoA), EC 1.3.8.1
   crotonoyl-CoA(4-) + H+ + NADH <=> Butanoyl-CoA + NAD+  (cytoplasm)
   Genes: KPNIH23_RS24690 or KPNIH23_RS18150
   MetaNetX MNXR410

9. acyl-CoA dehydrogenase (butanoyl-CoA)
   Butanoyl-CoA + FAD => crotonoyl-CoA(4-) + FADH2  (cytoplasm)
   Genes: WP_004152018.1 or KPNIH23_RS11640 or KPNIH23_RS23655 or WP_004151338.1

10. glutaryl-CoA dehydrogenase, EC 1.3.8.6
   FAD + glutaryl-CoA(5-) + H+ => crotonoyl-CoA(4-) + CO2 + FADH2  (cytoplasm)
   MetaNetX MNXR83034

11. malate decarboxylating oxidoreductase (decarboxylating), EC 1.1.1.83
   D-Malate + NAD+ => CO2 + NADH + Pyruvate  (cytoplasm)
   Genes: (KPNIH23_RS14880 or KPNIH23_RS20310) and (KPNIH23_RS20310 or KPNIH23_RS14880)
   MetaNetX MNXR3382

12. acetoacetyl-CoA reductase reversible
   Acetoacetyl-CoA + H+ + NADPH => (S)-3-hydroxybutanoyl-CoA(4-) + NADP+  (cytoplasm)
   Genes: KPNIH23_RS07965 or WP_004151181.1 or KPNIH23_RS07965 or WP_004151181.1

13. (S)-3-Hydroxybutanoyl-coa[c] 3-epimerase, EC 5.1.2.3
   (S)-3-hydroxybutanoyl-CoA(4-) <=> (R)-3-hydroxybutanoyl-CoA(4-)  (cytoplasm)
   Genes: KPNIH23_RS07720 or KPNIH23_RS14945 or KPNIH23_RS14945 or KPNIH23_RS07720
   MetaNetX MNXR6494

14. succinate-semialdehyde dehydrogenase (NAD), reversible, EC 1.2.1.16, 1.2.1.24
   H2O + NAD+ + Succinic semialdehyde <=> 2 H+ + NADH + Succinate  (cytoplasm)
   Genes: KPNIH23_RS01660 or KPNIH23_RS24625 or WP_004146794.1
   MetaNetX MNXR4909

15. succinate-semialdehyde dehydrogenase (NADP), reversible, EC 1.2.1.16
   H2O + NADP+ + Succinic semialdehyde <=> 2 H+ + NADPH + Succinate  (cytoplasm)
   Genes: KPNIH23_RS18260
   MetaNetX MNXR4910

Genes: KPNIH23_RS07720, KPNIH23_RS14945, KPNIH23_RS24300, KPNIH23_RS07985, WP_002908205.1, KPNIH23_RS24690, KPNIH23_RS18150, WP_004152018.1, KPNIH23_RS11640, KPNIH23_RS23655, WP_004151338.1, KPNIH23_RS18330, KPNIH23_RS18340, KPNIH23_RS18335, KPNIH23_RS02900, KPNIH23_RS07975, WP_002908202.1, KPNIH23_RS07995, WP_004159719.1, KPNIH23_RS14880, KPNIH23_RS20310, KPNIH23_RS07965, WP_004151181.1, KPNIH23_RS01660, KPNIH23_RS24625, WP_004146794.1, KPNIH23_RS18260

Subsystem: Butanoate metabolism